Butanoate metabolism in an organism or community that the file does not name
Subsystem of model_acido_gf2 (baliga-lab/3H11_R12_SynCom), a genome-scale metabolic model of an organism or community that the file does not name. It holds 5 reactions and 25 genes.
The model file names no subsystems; reactions are grouped by the subsystem or pathway that their identifiers have in BiGG, VMH, KEGG or MetaCyc, so a group may be only a fragment of its pathway.

1. rxn06858 (rxn06858_c0), EC 3.1.1.75
   H2O + Poly-beta-hydroxybutyrate ⇌ H+ + (R)-3-((R)-3-Hydroxybutanoyloxy)butanoate + ((R)-3-Hydroxybutanoyl)(n-2)  (cytosol)
   Genes: GW101-3H11_contig_1_3384

2. (R)-3-((R)-3-Hydroxybutanoyloxy)-butanoate hydroxybutanoylhydrolase (rxn00038_c0), EC 3.1.1.22
   H2O + (R)-3-((R)-3-Hydroxybutanoyloxy)butanoate ⇌ H+ + 2 (R)-3-Hydroxybutanoate  (cytosol)
   Genes: GW101-3H11_contig_1_3379

3. Maleate cis-trans-isomerase (rxn00803_c0), EC 5.2.1.1
   Maleate ⇌ Fumarate  (cytosol)
   Genes: GW101-3H11_contig_1_905

4. (R)-Malate:NAD+ oxidoreductase (decarboxylating) (rxn00160_c0), EC 1.1.1.83
   NAD + D-Malate → NADH + CO2 + Pyruvate  (cytosol)
   Genes: GW101-3H11_contig_1_3170 or GW101-3H11_contig_1_1651 or GW101-3H11_contig_1_2901

5. Acetoacetate:CoA ligase (AMP-forming) (rxn00988_c0), EC 6.2.1.16
   ATP + CoA + Acetoacetate → PPi + AMP + H+ + Acetoacetyl-CoA  (cytosol)
   Genes: GW101-3H11_contig_1_2856 or GW101-3H11_contig_1_4642 or GW101-3H11_contig_1_267 or GW101-3H11_contig_1_2029 or GW101-3H11_contig_1_666 or GW101-3H11_contig_1_2027 or GW101-3H11_contig_1_3292 or GW101-3H11_contig_1_11 or GW101-3H11_contig_1_187 or GW101-3H11_contig_1_2520 or GW101-3H11_contig_1_72 or GW101-3H11_contig_1_4208 or GW101-3H11_contig_1_858 or GW101-3H11_contig_1_2043 or GW101-3H11_contig_1_760 or GW101-3H11_contig_1_506 or GW101-3H11_contig_1_3348 or GW101-3H11_contig_1_185 or GW101-3H11_contig_1_4299

Genes: GW101-3H11_contig_1_3379, GW101-3H11_contig_1_3384, GW101-3H11_contig_1_905, GW101-3H11_contig_1_3170, GW101-3H11_contig_1_1651, GW101-3H11_contig_1_2901, GW101-3H11_contig_1_2856, GW101-3H11_contig_1_4642, GW101-3H11_contig_1_267, GW101-3H11_contig_1_2029, GW101-3H11_contig_1_666, GW101-3H11_contig_1_2027, GW101-3H11_contig_1_3292, GW101-3H11_contig_1_11, GW101-3H11_contig_1_187, GW101-3H11_contig_1_2520, GW101-3H11_contig_1_72, GW101-3H11_contig_1_4208, GW101-3H11_contig_1_858, GW101-3H11_contig_1_2043, GW101-3H11_contig_1_760, GW101-3H11_contig_1_506, GW101-3H11_contig_1_3348, GW101-3H11_contig_1_185, GW101-3H11_contig_1_4299